Biosynthesis of secondary metabolites - Costertonia aggregata (part 1 of 2)
KEGG pathway cagg01110
Organism: Costertonia aggregata (Prokaryotes > Bacteria > Bacteroidota > Costertonia)
Derived from the reference map by orthology, which does not show that the pathway is active here.
Class: Pathway map

[Valine/isoleucine biosynthesis, pyruvate => valine / 2-oxobutanoate => isoleucine (module M00019, complete in this genome)]
1) Pyruvate <=> (S)-2-Acetolactate. (S)-2-Acetolactate + CO2 <=> 2 Pyruvate (R00226, EC 2.2.1.6). Catalysed by acetolactate synthase I/II/III large subunit: ilvB (HYG79_16235); acetolactate synthase I/III small subunit: ilvN (HYG79_16245).
2) (S)-2-Acetolactate <=> 3-Hydroxy-3-methyl-2-oxobutanoic acid (R05071, EC 1.1.1.86). Catalysed by ketol-acid reductoisomerase: ilvC (HYG79_16250).
3) 3-Hydroxy-3-methyl-2-oxobutanoic acid <=> (R)-2,3-Dihydroxy-3-methylbutanoate. (R)-2,3-Dihydroxy-3-methylbutanoate + NADP+ <=> 3-Hydroxy-3-methyl-2-oxobutanoic acid + NADPH + H+ (R04440, EC 1.1.1.86). Catalysed by ketol-acid reductoisomerase: ilvC.
Alternative to steps 2-3: (S)-2-Acetolactate => (R)-2,3-Dihydroxy-3-methylbutanoate. (R)-2,3-Dihydroxy-3-methylbutanoate + NADP+ <=> (S)-2-Acetolactate + NADPH + H+ (R04439, EC 1.1.1.86). Catalysed by ketol-acid reductoisomerase: ilvC.
4) (R)-2,3-Dihydroxy-3-methylbutanoate <=> 3-Methyl-2-oxobutanoic acid. (R)-2,3-Dihydroxy-3-methylbutanoate <=> 3-Methyl-2-oxobutanoic acid + H2O (R04441, EC 4.2.1.9). Catalysed by dihydroxy-acid dehydratase: ilvD (HYG79_16230).
5) 3-Methyl-2-oxobutanoic acid <=> L-Valine. L-Valine + 2-Oxoglutarate <=> 3-Methyl-2-oxobutanoic acid + L-Glutamate (R01214, EC 2.6.1.42). Catalysed by branched-chain amino acid aminotransferase: HYG79_13150, HYG79_15675.
6) New starting compound: 2-Oxobutanoate <=> (S)-2-Aceto-2-hydroxybutanoate. Pyruvate + 2-Oxobutanoate <=> (S)-2-Aceto-2-hydroxybutanoate + CO2 (R08648, EC 2.2.1.6). Catalysed by acetolactate synthase I/II/III large subunit: ilvB; acetolactate synthase I/III small subunit: ilvN.
7) (S)-2-Aceto-2-hydroxybutanoate <=> (R)-3-Hydroxy-3-methyl-2-oxopentanoate (R05069, EC 1.1.1.86). Catalysed by ketol-acid reductoisomerase: ilvC.
8) (R)-3-Hydroxy-3-methyl-2-oxopentanoate <=> (R)-2,3-Dihydroxy-3-methylpentanoate. (R)-2,3-Dihydroxy-3-methylpentanoate + NADP+ <=> (R)-3-Hydroxy-3-methyl-2-oxopentanoate + NADPH + H+ (R05068, EC 1.1.1.86). Catalysed by ketol-acid reductoisomerase: ilvC.
9) (R)-2,3-Dihydroxy-3-methylpentanoate <=> (S)-3-Methyl-2-oxopentanoic acid. (R)-2,3-Dihydroxy-3-methylpentanoate <=> (S)-3-Methyl-2-oxopentanoic acid + H2O (R05070, EC 4.2.1.9). Catalysed by dihydroxy-acid dehydratase: ilvD.
10) (S)-3-Methyl-2-oxopentanoic acid <=> L-Isoleucine. L-Isoleucine + 2-Oxoglutarate <=> (S)-3-Methyl-2-oxopentanoic acid + L-Glutamate (R02199, EC 2.6.1.42). Catalysed by branched-chain amino acid aminotransferase: HYG79_13150, HYG79_15675.

[Histidine biosynthesis, PRPP => histidine (module M00026, complete in this genome)]
1) 5-Phospho-alpha-D-ribose 1-diphosphate <=> 1-(5-Phospho-D-ribosyl)-ATP. 1-(5-Phospho-D-ribosyl)-ATP + Diphosphate <=> ATP + 5-Phospho-alpha-D-ribose 1-diphosphate (R01071, EC 2.4.2.17). Catalysed by ATP phosphoribosyltransferase: HYG79_17395.
2) 1-(5-Phospho-D-ribosyl)-ATP <=> Phosphoribosyl-AMP. 1-(5-Phospho-D-ribosyl)-ATP + H2O <=> Phosphoribosyl-AMP + Diphosphate (R04035, EC 3.6.1.31). Catalysed by phosphoribosyl-AMP cyclohydrolase / phosphoribosyl-ATP pyrophosphohydrolase: HYG79_17355.
3) Phosphoribosyl-AMP <=> 5-(5-Phospho-D-ribosylaminoformimino)-1-(5-phosphoribosyl)-imidazole-4-carboxamide. Phosphoribosyl-AMP + H2O <=> 5-(5-Phospho-D-ribosylaminoformimino)-1-(5-phosphoribosyl)-imidazole-4-carboxamide (R04037, EC 3.5.4.19). Catalysed by phosphoribosyl-AMP cyclohydrolase / phosphoribosyl-ATP pyrophosphohydrolase: HYG79_17355.
4) 5-(5-Phospho-D-ribosylaminoformimino)-1-(5-phosphoribosyl)-imidazole-4-carboxamide <=> N-(5'-Phospho-D-1'-ribulosylformimino)-5-amino-1-(5''-phospho-D-ribosyl)-4-imidazolecarboxamide (R04640, EC 5.3.1.16). Catalysed by phosphoribosylformimino-5-aminoimidazole carboxamide ribotide isomerase: hisA (HYG79_17370).
5) N-(5'-Phospho-D-1'-ribulosylformimino)-5-amino-1-(5''-phospho-D-ribosyl)-4-imidazolecarboxamide <=> D-erythro-1-(Imidazol-4-yl)glycerol 3-phosphate. N-(5'-Phospho-D-1'-ribulosylformimino)-5-amino-1-(5''-phospho-D-ribosyl)-4-imidazolecarboxamide + L-Glutamine <=> D-erythro-1-(Imidazol-4-yl)glycerol 3-phosphate + 1-(5'-Phosphoribosyl)-5-amino-4-imidazolecarboxamide + L-Glutamate (R04558, EC 4.3.2.10). Catalysed by imidazole glycerol-phosphate synthase subunit HisF: hisF (HYG79_17360); imidazole glycerol-phosphate synthase subunit HisH: hisH (HYG79_17375).
6) D-erythro-1-(Imidazol-4-yl)glycerol 3-phosphate <=> 3-(Imidazol-4-yl)-2-oxopropyl phosphate. D-erythro-1-(Imidazol-4-yl)glycerol 3-phosphate <=> 3-(Imidazol-4-yl)-2-oxopropyl phosphate + H2O (R03457, EC 4.2.1.19). Catalysed by imidazoleglycerol-phosphate dehydratase / histidinol-phosphatase: hisB (HYG79_17380).
7) 3-(Imidazol-4-yl)-2-oxopropyl phosphate <=> L-Histidinol phosphate. L-Histidinol phosphate + 2-Oxoglutarate <=> 3-(Imidazol-4-yl)-2-oxopropyl phosphate + L-Glutamate (R03243, EC 2.6.1.9). Catalysed by histidinol-phosphate aminotransferase: HYG79_00870, hisC (HYG79_17385).
8) L-Histidinol phosphate <=> L-Histidinol. L-Histidinol phosphate + H2O <=> L-Histidinol + Orthophosphate (R03013, EC 3.1.3.15). Catalysed by imidazoleglycerol-phosphate dehydratase / histidinol-phosphatase: hisB.
9) L-Histidinol <=> L-Histidinal. L-Histidinol + NAD+ <=> L-Histidinal + NADH + H+ (R03012, EC 1.1.1.23). Catalysed by histidinol dehydrogenase: hisD (HYG79_17390).
10) L-Histidinal <=> L-Histidine. L-Histidinal + H2O + NAD+ <=> L-Histidine + NADH + H+ (R01163, EC 1.1.1.23). Catalysed by histidinol dehydrogenase: hisD.

[Lysine biosynthesis, DAP aminotransferase pathway, aspartate => lysine (module M00527, complete in this genome)]
1) L-Aspartate <=> 4-Phospho-L-aspartate. ATP + L-Aspartate <=> ADP + 4-Phospho-L-aspartate (R00480, EC 2.7.2.4). Catalysed by aspartate kinase: HYG79_05710; bifunctional aspartokinase / homoserine dehydrogenase 1: thrA (HYG79_03565), thrA (HYG79_15205).
2) 4-Phospho-L-aspartate <=> L-Aspartate 4-semialdehyde. L-Aspartate 4-semialdehyde + Orthophosphate + NADP+ <=> 4-Phospho-L-aspartate + NADPH + H+ (R02291, EC 1.2.1.11). Catalysed by aspartate-semialdehyde dehydrogenase: HYG79_08815.
3) L-Aspartate 4-semialdehyde <=> (2S,4S)-4-Hydroxy-2,3,4,5-tetrahydrodipicolinate. L-Aspartate 4-semialdehyde + Pyruvate <=> (2S,4S)-4-Hydroxy-2,3,4,5-tetrahydrodipicolinate + H2O (R10147, EC 4.3.3.7). Catalysed by 4-hydroxy-tetrahydrodipicolinate synthase: HYG79_00285.
4) (2S,4S)-4-Hydroxy-2,3,4,5-tetrahydrodipicolinate <=> 2,3,4,5-Tetrahydrodipicolinate. 2,3,4,5-Tetrahydrodipicolinate + NAD+ + H2O <=> (2S,4S)-4-Hydroxy-2,3,4,5-tetrahydrodipicolinate + NADH + H+ (R04198, EC 1.17.1.8). Catalysed by 4-hydroxy-tetrahydrodipicolinate reductase: dapB (HYG79_01535). Alternatively: 2,3,4,5-Tetrahydrodipicolinate + NADP+ + H2O <=> (2S,4S)-4-Hydroxy-2,3,4,5-tetrahydrodipicolinate + NADPH + H+ (R04199, EC 1.17.1.8). Catalysed by 4-hydroxy-tetrahydrodipicolinate reductase: dapB.
5) 2,3,4,5-Tetrahydrodipicolinate <=> LL-2,6-Diaminoheptanedioate. LL-2,6-Diaminoheptanedioate + 2-Oxoglutarate <=> 2,3,4,5-Tetrahydrodipicolinate + L-Glutamate + H2O (R07613, EC 2.6.1.83). Catalysed by LL-diaminopimelate aminotransferase: HYG79_03425.
6) LL-2,6-Diaminoheptanedioate <=> meso-2,6-Diaminoheptanedioate (R02735, EC 5.1.1.7). Catalysed by diaminopimelate epimerase: HYG79_00405.
7) meso-2,6-Diaminoheptanedioate <=> L-Lysine. meso-2,6-Diaminoheptanedioate <=> L-Lysine + CO2 (R00451, EC 4.1.1.20). Catalysed by diaminopimelate decarboxylase: lysA (HYG79_13425).

[Tryptophan biosynthesis, chorismate => tryptophan (module M00023, complete in this genome)]
1) Chorismate <=> Anthranilate. Chorismate + Ammonia <=> Anthranilate + Pyruvate + H2O (R00985, EC 4.1.3.27). Catalysed by anthranilate synthase component I: HYG79_02495; anthranilate synthase component II: HYG79_02500. Alternatively: Chorismate + L-Glutamine <=> Anthranilate + Pyruvate + L-Glutamate (R00986, EC 4.1.3.27). Catalysed by anthranilate synthase component I: HYG79_02495; anthranilate synthase component II: HYG79_02500.
2) Anthranilate <=> N-(5-Phospho-D-ribosyl)anthranilate. N-(5-Phospho-D-ribosyl)anthranilate + Diphosphate <=> Anthranilate + 5-Phospho-alpha-D-ribose 1-diphosphate (R01073, EC 2.4.2.18). Catalysed by anthranilate phosphoribosyltransferase: trpD (HYG79_02505).
3) N-(5-Phospho-D-ribosyl)anthranilate <=> 1-(2-Carboxyphenylamino)-1-deoxy-D-ribulose 5-phosphate (R03509, EC 5.3.1.24). Catalysed by phosphoribosylanthranilate isomerase: HYG79_02515.
4) 1-(2-Carboxyphenylamino)-1-deoxy-D-ribulose 5-phosphate <=> Indoleglycerol phosphate. 1-(2-Carboxyphenylamino)-1-deoxy-D-ribulose 5-phosphate <=> Indoleglycerol phosphate + CO2 + H2O (R03508, EC 4.1.1.48). Catalysed by indole-3-glycerol phosphate synthase: trpC (HYG79_02510).
5) Indoleglycerol phosphate <=> L-Tryptophan. L-Serine + Indoleglycerol phosphate <=> L-Tryptophan + D-Glyceraldehyde 3-phosphate + H2O (R02722, EC 4.2.1.20). Catalysed by tryptophan synthase alpha chain: HYG79_02525; tryptophan synthase beta chain: trpB (HYG79_02520).

[Threonine biosynthesis, aspartate => homoserine => threonine (module M00018, complete in this genome)]
1) L-Aspartate <=> 4-Phospho-L-aspartate. Reaction R00480 (HYG79_05710, thrA), as in step 1 of module M00527.
2) 4-Phospho-L-aspartate <=> L-Aspartate 4-semialdehyde. Reaction R02291 (HYG79_08815), as in step 2 of module M00527.
3) L-Aspartate 4-semialdehyde <=> L-Homoserine. L-Homoserine + NAD+ <=> L-Aspartate 4-semialdehyde + NADH + H+ (R01773, EC 1.1.1.3). Catalysed by bifunctional aspartokinase / homoserine dehydrogenase 1: thrA. Alternatively: L-Homoserine + NADP+ <=> L-Aspartate 4-semialdehyde + NADPH + H+ (R01775, EC 1.1.1.3). Catalysed by bifunctional aspartokinase / homoserine dehydrogenase 1: thrA.
4) L-Homoserine <=> O-Phospho-L-homoserine. ATP + L-Homoserine <=> ADP + O-Phospho-L-homoserine (R01771, EC 2.7.1.39). Catalysed by homoserine kinase: HYG79_15200.
5) O-Phospho-L-homoserine <=> L-Threonine. O-Phospho-L-homoserine + H2O <=> L-Threonine + Orthophosphate (R01466, EC 4.2.3.1). Catalysed by threonine synthase: thrC (HYG79_15195).

[Lycopene biosynthesis, geranylgeranyl-PP => lycopene (module M00097, complete in this genome)]
1) Geranylgeranyl diphosphate <=> Prephytoene diphosphate. 2 Geranylgeranyl diphosphate <=> Diphosphate + Prephytoene diphosphate (R02065, EC 2.5.1.32). Catalysed by 15-cis-phytoene synthase: HYG79_01980.
2) Prephytoene diphosphate <=> 15-cis-Phytoene. Prephytoene diphosphate <=> Diphosphate + 15-cis-Phytoene (R04218, EC 2.5.1.32). Catalysed by 15-cis-phytoene synthase: HYG79_01980.
3) 15-cis-Phytoene <=> 15,9'-dicis-Phytofluene. Reaction R09653. No gene is listed for this step.
4) 15,9'-dicis-Phytofluene <=> 9,15,9'-tricis-zeta-Carotene. Reaction R09654. No gene is listed for this step.
5) 9,15,9'-tricis-zeta-Carotene <=> 9,9'-dicis-zeta-Carotene. Reaction R09655. No gene is listed for this step.
6) 9,9'-dicis-zeta-Carotene <=> 7,9,9'-tricis-Neurosporene. Reaction R09656. No gene is listed for this step.
7) 7,9,9'-tricis-Neurosporene <=> 7,9,7',9'-tetracis-Lycopene. Reaction R09658. No gene is listed for this step.
8) 7,9,7',9'-tetracis-Lycopene <=> Lycopene. Reaction R07512. No gene is listed for this step.
9) From the product of step 2: 15-cis-Phytoene <=> all-trans-Phytofluene. 15-cis-Phytoene + Acceptor <=> all-trans-Phytofluene + Reduced acceptor (R09692, EC 1.3.99.28, 1.3.99.29, 1.3.99.31). Catalysed by phytoene desaturase: crtI (HYG79_01975).
10) all-trans-Phytofluene <=> all-trans-zeta-Carotene. all-trans-Phytofluene + Acceptor <=> all-trans-zeta-Carotene + Reduced acceptor (R04787, EC 1.3.99.28, 1.3.99.29, 1.3.99.31). Catalysed by phytoene desaturase: crtI.
11) all-trans-zeta-Carotene <=> all-trans-Neurosporene. all-trans-zeta-Carotene + Reduced acceptor + Oxygen <=> all-trans-Neurosporene + 2 H2O + Acceptor (R04798, EC 1.3.99.26, 1.3.99.28, 1.3.99.31). Catalysed by phytoene desaturase: crtI.
12) all-trans-Neurosporene <=> Lycopene. all-trans-Neurosporene + Reduced acceptor + Oxygen <=> Lycopene + Acceptor + 2 H2O (R04800, EC 1.3.99.26, 1.3.99.31). Catalysed by phytoene desaturase: crtI.

[Leucine biosynthesis, 2-oxoisovalerate => 2-oxoisocaproate (module M00432, complete in this genome)]
1) 3-Methyl-2-oxobutanoic acid + Acetyl-CoA <=> alpha-Isopropylmalate. alpha-Isopropylmalate + CoA <=> Acetyl-CoA + 3-Methyl-2-oxobutanoic acid + H2O (R01213, EC 2.3.3.13). Catalysed by 2-isopropylmalate synthase: HYG79_00040.
2) alpha-Isopropylmalate <=> (2R,3S)-3-Isopropylmalate. alpha-Isopropylmalate <=> 2-Isopropylmaleate + H2O (R03968, EC 4.2.1.33). Catalysed by 3-isopropylmalate/(R)-2-methylmalate dehydratase large subunit: HYG79_06605, HYG79_06695, leuC (HYG79_16415); 3-isopropylmalate/(R)-2-methylmalate dehydratase small subunit: HYG79_06595, HYG79_06700, leuD (HYG79_16410). Then: (2R,3S)-3-Isopropylmalate <=> 2-Isopropylmaleate + H2O (R04001, EC 4.2.1.33). Catalysed by 3-isopropylmalate/(R)-2-methylmalate dehydratase large subunit: HYG79_06605, HYG79_06695, leuC; 3-isopropylmalate/(R)-2-methylmalate dehydratase small subunit: HYG79_06595, HYG79_06700, leuD.
3) (2R,3S)-3-Isopropylmalate => 4-Methyl-2-oxopentanoate. (2R,3S)-3-Isopropylmalate + NAD+ <=> (2S)-2-Isopropyl-3-oxosuccinate + NADH + H+ (R04426, EC 1.1.1.85). Catalysed by 3-isopropylmalate dehydrogenase: leuB (HYG79_00045), leuB (HYG79_16400). Then: 4-Methyl-2-oxopentanoate + CO2 <=> (2S)-2-Isopropyl-3-oxosuccinate (R01652). Non-enzymatic.

[dTDP-L-Rha biosynthesis, Glc-1P => dTDP-L-Rha (module M00793, complete in this genome)]
1) D-Glucose 1-phosphate <=> dTDP-glucose. dTTP + D-Glucose 1-phosphate <=> Diphosphate + dTDP-glucose (R02328, EC 2.7.7.24). Catalysed by glucose-1-phosphate thymidylyltransferase: rfbA (HYG79_07795).
2) dTDP-glucose <=> dTDP-4-oxo-6-deoxy-D-glucose. dTDP-glucose <=> dTDP-4-oxo-6-deoxy-D-glucose + H2O (R06513, EC 4.2.1.46). Catalysed by dTDP-glucose 4,6-dehydratase: HYG79_07710, rfbB (HYG79_07800).
3) dTDP-4-oxo-6-deoxy-D-glucose <=> dTDP-4-dehydro-beta-L-rhamnose (R06514, EC 5.1.3.13). Catalysed by dTDP-4-dehydrorhamnose 3,5-epimerase: rfbC (HYG79_07790).
4) dTDP-4-dehydro-beta-L-rhamnose <=> dTDP-L-rhamnose. dTDP-L-rhamnose + NADP+ <=> dTDP-4-dehydro-beta-L-rhamnose + NADPH + H+ (R02777, EC 1.1.1.133). Catalysed by dTDP-4-dehydrorhamnose reductase: rfbD (HYG79_07785).

[Zeaxanthin biosynthesis, lycopene => beta-carotene => zeaxanthin (module M01045, complete in this genome)]
1) Lycopene <=> gamma-Carotene (R05341, EC 5.5.1.19). Catalysed by lycopene beta-cyclase: HYG79_06990.
2) gamma-Carotene <=> beta-Carotene (R03824, EC 5.5.1.19). Catalysed by lycopene beta-cyclase: HYG79_06990.
3) beta-Carotene <=> beta-Cryptoxanthin. beta-Carotene + 2 Reduced ferredoxin + H+ + Oxygen <=> beta-Cryptoxanthin + 2 Oxidized ferredoxin + H2O (R07558, EC 1.14.15.24). Catalysed by beta-carotene 3-hydroxylase: HYG79_01985.
4) beta-Cryptoxanthin <=> Zeaxanthin. beta-Cryptoxanthin + 2 Reduced ferredoxin + H+ + Oxygen <=> Zeaxanthin + 2 Oxidized ferredoxin + H2O (R07559, EC 1.14.15.24). Catalysed by beta-carotene 3-hydroxylase: HYG79_01985.

[C10-C20 isoprenoid biosynthesis, bacteria (module M00364, complete in this genome)]
1) Dimethylallyl diphosphate + Isopentenyl diphosphate <=> Geranyl diphosphate. Dimethylallyl diphosphate + Isopentenyl diphosphate <=> Diphosphate + Geranyl diphosphate (R01658, EC 2.5.1.1). Catalysed by geranylgeranyl diphosphate synthase, type II: HYG79_06995.
2) Geranyl diphosphate + Isopentenyl diphosphate <=> trans,trans-Farnesyl diphosphate. Geranyl diphosphate + Isopentenyl diphosphate <=> Diphosphate + trans,trans-Farnesyl diphosphate (R02003, EC 2.5.1.10). Catalysed by geranylgeranyl diphosphate synthase, type II: HYG79_06995.
3) trans,trans-Farnesyl diphosphate + Isopentenyl diphosphate <=> Geranylgeranyl diphosphate. trans,trans-Farnesyl diphosphate + Isopentenyl diphosphate <=> Diphosphate + Geranylgeranyl diphosphate (R02061, EC 2.5.1.29). Catalysed by geranylgeranyl diphosphate synthase, type II: HYG79_06995.

[Heme biosynthesis, plants and bacteria, glutamate => heme (module M00121, partly present)]
1) L-Glutamate <=> L-Glutamyl-tRNA(Glu). Reaction R05578. No gene is listed for this step.
2) L-Glutamyl-tRNA(Glu) <=> (S)-4-Amino-5-oxopentanoate. L-Glutamyl-tRNA(Glu) + NADPH + H+ <=> (S)-4-Amino-5-oxopentanoate + tRNA(Glu) + NADP+ (R04109, EC 1.2.1.70). Catalysed by glutamyl-tRNA reductase: hemA (HYG79_07380).
3) (S)-4-Amino-5-oxopentanoate <=> 5-Aminolevulinate. 5-Aminolevulinate <=> (S)-4-Amino-5-oxopentanoate (R02272, EC 5.4.3.8). Catalysed by glutamate-1-semialdehyde 2,1-aminomutase: hemL (HYG79_11210).
4) 5-Aminolevulinate <=> Porphobilinogen. 2 5-Aminolevulinate <=> Porphobilinogen + 2 H2O (R00036, EC 4.2.1.24). Catalysed by porphobilinogen synthase: hemB (HYG79_07410).
5) Porphobilinogen <=> Hydroxymethylbilane. 4 Porphobilinogen + H2O <=> Hydroxymethylbilane + 4 Ammonia (R00084, EC 2.5.1.61). Catalysed by hydroxymethylbilane synthase: hemC (HYG79_07385).
6) Hydroxymethylbilane <=> Uroporphyrinogen III. Hydroxymethylbilane <=> Uroporphyrinogen III + H2O (R03165, EC 4.2.1.75). Catalysed by uroporphyrinogen-III synthase: HYG79_10095.
7) Uroporphyrinogen III <=> Coproporphyrinogen III. Uroporphyrinogen III <=> Coproporphyrinogen III + 4 CO2 (R03197, EC 4.1.1.37). Catalysed by uroporphyrinogen decarboxylase: hemE (HYG79_07390).
8) Coproporphyrinogen III <=> Protoporphyrinogen IX. Coproporphyrinogen III + Oxygen <=> Protoporphyrinogen IX + 2 CO2 + 2 H2O (R03220, EC 1.3.3.3). Catalysed by coproporphyrinogen III oxidase: hemF (HYG79_07400). Alternatively: Coproporphyrinogen III + 2 S-Adenosyl-L-methionine <=> Protoporphyrinogen IX + 2 CO2 + 2 L-Methionine + 2 5'-Deoxyadenosine (R06895, EC 1.3.98.3). Catalysed by oxygen-independent coproporphyrinogen III oxidase: hemN (HYG79_11570).
9) Protoporphyrinogen IX => Protoporphyrin. Protoporphyrinogen IX + 3 Acceptor <=> Protoporphyrin + 3 Reduced acceptor (R12605, EC 1.3.99.-). Catalysed by protoporphyrinogen IX oxidase: HYG79_07325.
10) Protoporphyrin <=> Heme. Protoporphyrin + Fe2+ <=> Heme + 2 H+ (R00310, EC 4.98.1.1). Catalysed by protoporphyrin/coproporphyrin ferrochelatase: hemH (HYG79_07355).

[Riboflavin biosynthesis, plants and bacteria, GTP => riboflavin/FMN/FAD (module M00125, partly present)]
1) GTP <=> 2,5-Diamino-6-(5-phospho-D-ribosylamino)pyrimidin-4(3H)-one. GTP + 4 H2O <=> Formate + 2,5-Diamino-6-(5-phospho-D-ribosylamino)pyrimidin-4(3H)-one + 2 Orthophosphate (R00425, EC 3.5.4.25). Catalysed by 3,4-dihydroxy 2-butanone 4-phosphate synthase / GTP cyclohydrolase II: ribB (HYG79_16080).
2) 2,5-Diamino-6-(5-phospho-D-ribosylamino)pyrimidin-4(3H)-one <=> 5-Amino-6-(5'-phosphoribosylamino)uracil. 2,5-Diamino-6-(5-phospho-D-ribosylamino)pyrimidin-4(3H)-one + H2O <=> 5-Amino-6-(5'-phosphoribosylamino)uracil + Ammonia (R03459, EC 3.5.4.26). Catalysed by diaminohydroxyphosphoribosylaminopyrimidine deaminase / 5-amino-6-(5-phosphoribosylamino)uracil reductase: ribD (HYG79_00350).
3) 5-Amino-6-(5'-phosphoribosylamino)uracil <=> 5-Amino-6-(5'-phospho-D-ribitylamino)uracil. 5-Amino-6-(5'-phospho-D-ribitylamino)uracil + NADP+ <=> 5-Amino-6-(5'-phosphoribosylamino)uracil + NADPH + H+ (R03458, EC 1.1.1.193). Catalysed by diaminohydroxyphosphoribosylaminopyrimidine deaminase / 5-amino-6-(5-phosphoribosylamino)uracil reductase: ribD.
4) 5-Amino-6-(5'-phospho-D-ribitylamino)uracil <=> 5-Amino-6-(1-D-ribitylamino)uracil. Reaction R07280. No gene is listed for this step.
5) New starting compound: D-Ribulose 5-phosphate <=> L-3,4-Dihydroxybutan-2-one 4-phosphate. D-Ribulose 5-phosphate <=> L-3,4-Dihydroxybutan-2-one 4-phosphate + Formate (R07281, EC 4.1.99.12). Catalysed by 3,4-dihydroxy 2-butanone 4-phosphate synthase / GTP cyclohydrolase II: ribB.
6) 5-Amino-6-(1-D-ribitylamino)uracil + L-3,4-Dihydroxybutan-2-one 4-phosphate <=> 6,7-Dimethyl-8-(D-ribityl)lumazine. 5-Amino-6-(1-D-ribitylamino)uracil + L-3,4-Dihydroxybutan-2-one 4-phosphate <=> 6,7-Dimethyl-8-(D-ribityl)lumazine + 2 H2O + Orthophosphate (R04457, EC 2.5.1.78). Catalysed by 6,7-dimethyl-8-ribityllumazine synthase: HYG79_01580.
7) 6,7-Dimethyl-8-(D-ribityl)lumazine <=> Riboflavin. 2 6,7-Dimethyl-8-(D-ribityl)lumazine <=> Riboflavin + 5-Amino-6-(1-D-ribitylamino)uracil (R00066, EC 2.5.1.9). Catalysed by riboflavin synthase: HYG79_08725.
8) Riboflavin <=> FMN. ATP + Riboflavin <=> ADP + FMN (R00549, EC 2.7.1.26). Catalysed by riboflavin kinase / FMN adenylyltransferase: HYG79_05560.
9) FMN <=> FAD. ATP + FMN <=> Diphosphate + FAD (R00161, EC 2.7.7.2). Catalysed by riboflavin kinase / FMN adenylyltransferase: HYG79_05560.

[Menaquinone biosynthesis, chorismate (+ polyprenyl-PP) => menaquinol (module M00116, partly present)]
1) Chorismate <=> Isochorismate (R01717, EC 5.4.4.2). Catalysed by isochorismate synthase: HYG79_17960.
2) Isochorismate <=> 2-Succinyl-5-enolpyruvyl-6-hydroxy-3-cyclohexene-1-carboxylate. Isochorismate + 2-Oxoglutarate <=> 2-Succinyl-5-enolpyruvyl-6-hydroxy-3-cyclohexene-1-carboxylate + CO2 (R08165, EC 2.2.1.9). Catalysed by 2-succinyl-5-enolpyruvyl-6-hydroxy-3-cyclohexene-1-carboxylate synthase: menD (HYG79_17955).
3) 2-Succinyl-5-enolpyruvyl-6-hydroxy-3-cyclohexene-1-carboxylate <=> (1R,6R)-6-Hydroxy-2-succinylcyclohexa-2,4-diene-1-carboxylate. Reaction R08166. No gene is listed for this step.
4) (1R,6R)-6-Hydroxy-2-succinylcyclohexa-2,4-diene-1-carboxylate <=> 2-Succinylbenzoate. 2-Succinylbenzoate + H2O <=> (1R,6R)-6-Hydroxy-2-succinylcyclohexa-2,4-diene-1-carboxylate (R04031, EC 4.2.1.113). Catalysed by o-succinylbenzoate synthase: HYG79_17910.
5) 2-Succinylbenzoate <=> 2-Succinylbenzoyl-CoA. ATP + 2-Succinylbenzoate + CoA <=> AMP + Diphosphate + 2-Succinylbenzoyl-CoA (R04030, EC 6.2.1.26). Catalysed by o-succinylbenzoate---CoA ligase: HYG79_17900.
6) 2-Succinylbenzoyl-CoA <=> 1,4-Dihydroxy-2-naphthoyl-CoA. 2-Succinylbenzoyl-CoA <=> 1,4-Dihydroxy-2-naphthoyl-CoA + H2O (R07263, EC 4.1.3.36). Catalysed by naphthoate synthase: HYG79_16580.
7) 1,4-Dihydroxy-2-naphthoyl-CoA <=> 1,4-Dihydroxy-2-naphthoate. 1,4-Dihydroxy-2-naphthoyl-CoA + H2O <=> 1,4-Dihydroxy-2-naphthoate + CoA (R07262, EC 3.1.2.28). Catalysed by 1,4-dihydroxy-2-naphthoyl-CoA hydrolase: HYG79_17965.
8) 1,4-Dihydroxy-2-naphthoate + all-trans-Polyprenyl diphosphate <=> Demethylmenaquinol. all-trans-Polyprenyl diphosphate + 1,4-Dihydroxy-2-naphthoate <=> Demethylmenaquinol + Diphosphate + CO2 (R10757, EC 2.5.1.74). Catalysed by 1,4-dihydroxy-2-naphthoate polyprenyltransferase: menA (HYG79_17935).
9) Demethylmenaquinol <=> Menaquinol. Demethylmenaquinol + S-Adenosyl-L-methionine <=> Menaquinol + S-Adenosyl-L-homocysteine (R09736, EC 2.1.1.163). Catalysed by demethylmenaquinone methyltransferase / 2-methoxy-6-polyprenyl-1,4-benzoquinol methylase: ubiE (HYG79_02995).

[Siroheme biosynthesis, glutamyl-tRNA => siroheme (module M00846, partly present)]
1) L-Glutamyl-tRNA(Glu) <=> (S)-4-Amino-5-oxopentanoate. Reaction R04109 (hemA), as in step 2 of module M00121.
2) (S)-4-Amino-5-oxopentanoate <=> 5-Aminolevulinate. Reaction R02272 (hemL), as in step 3 of module M00121.
3) 5-Aminolevulinate <=> Porphobilinogen. Reaction R00036 (hemB), as in step 4 of module M00121.
4) Porphobilinogen <=> Hydroxymethylbilane. Reaction R00084 (hemC), as in step 5 of module M00121.
5) Hydroxymethylbilane <=> Uroporphyrinogen III. Reaction R03165 (HYG79_10095), as in step 6 of module M00121.
6) Uroporphyrinogen III <=> Precorrin 2. 2 S-Adenosyl-L-methionine + Uroporphyrinogen III <=> 2 S-Adenosyl-L-homocysteine + Precorrin 2 (R03194, EC 2.1.1.107). Catalysed by uroporphyrin-III C-methyltransferase: cobA (HYG79_03500).
7) Precorrin 2 <=> Sirohydrochlorin. Precorrin 2 + NAD+ <=> Sirohydrochlorin + NADH + H+ (R03947, EC 1.3.1.76). Catalysed by precorrin-2 dehydrogenase: HYG79_03495.
8) Sirohydrochlorin <=> Siroheme. Reaction R02864. No gene is listed for this step.

[Shikimate pathway, phosphoenolpyruvate + erythrose-4P => chorismate (module M00022, partly present)]
1) Phosphoenolpyruvate + D-Erythrose 4-phosphate <=> 2-Dehydro-3-deoxy-D-arabino-heptonate 7-phosphate. Reaction R01826. No gene is listed for this step.
2) 2-Dehydro-3-deoxy-D-arabino-heptonate 7-phosphate <=> 3-Dehydroquinate. 2-Dehydro-3-deoxy-D-arabino-heptonate 7-phosphate <=> 3-Dehydroquinate + Orthophosphate (R03083, EC 4.2.3.4). Catalysed by 3-dehydroquinate synthase: aroB (HYG79_17490).
3) 3-Dehydroquinate <=> 3-Dehydroshikimate. 3-Dehydroquinate <=> 3-Dehydroshikimate + H2O (R03084, EC 4.2.1.10). Catalysed by 3-dehydroquinate dehydratase II: aroQ (HYG79_14135).
4) 3-Dehydroshikimate <=> Shikimate. Reaction R02413. No gene is listed for this step.
5) Shikimate <=> Shikimate 3-phosphate. ATP + Shikimate <=> ADP + Shikimate 3-phosphate (R02412, EC 2.7.1.71). Catalysed by shikimate kinase: HYG79_01955.
6) Shikimate 3-phosphate <=> 5-O-(1-Carboxyvinyl)-3-phosphoshikimate. Phosphoenolpyruvate + Shikimate 3-phosphate <=> Orthophosphate + 5-O-(1-Carboxyvinyl)-3-phosphoshikimate (R03460, EC 2.5.1.19). Catalysed by 3-phosphoshikimate 1-carboxyvinyltransferase: aroA (HYG79_03370).
7) 5-O-(1-Carboxyvinyl)-3-phosphoshikimate <=> Chorismate. 5-O-(1-Carboxyvinyl)-3-phosphoshikimate <=> Chorismate + Orthophosphate (R01714, EC 4.2.3.5). Catalysed by chorismate synthase: aroC (HYG79_17040).

[Glyoxylate cycle (module M00012, partly present)]
1) Acetyl-CoA + Oxaloacetate <=> Citrate. Citrate + CoA <=> Acetyl-CoA + H2O + Oxaloacetate (R00351, EC 2.3.3.1). Catalysed by citrate synthase: HYG79_12400.
2) Citrate <=> cis-Aconitate. Citrate <=> cis-Aconitate + H2O (R01325, EC 4.2.1.3). Catalysed by aconitate hydratase: HYG79_02010.
3) cis-Aconitate <=> Isocitrate. Isocitrate <=> cis-Aconitate + H2O (R01900, EC 4.2.1.3). Catalysed by aconitate hydratase: HYG79_02010.
4) Isocitrate <=> Glyoxylate. Reaction R00479. No gene is listed for this step.
5) Acetyl-CoA + Glyoxylate => (S)-Malate. Reaction R00472 or R00473 then R10612. No gene is listed for this step.
6) (S)-Malate <=> Oxaloacetate. (S)-Malate + NAD+ <=> Oxaloacetate + NADH + H+ (R00342, EC 1.1.1.37). Catalysed by malate dehydrogenase: HYG79_12745.

[Pantothenate biosynthesis, valine/L-aspartate => pantothenate (module M00119, partly present)]
1) L-Valine <=> 3-Methyl-2-oxobutanoic acid. Reaction R01214 (HYG79_13150, HYG79_15675), as in step 5 of module M00019.
2) 3-Methyl-2-oxobutanoic acid <=> 2-Dehydropantoate. 5,10-Methylenetetrahydrofolate + 3-Methyl-2-oxobutanoic acid + H2O <=> Tetrahydrofolate + 2-Dehydropantoate (R01226, EC 2.1.2.11). Catalysed by 3-methyl-2-oxobutanoate hydroxymethyltransferase: panB (HYG79_00015).
3) 2-Dehydropantoate <=> (R)-Pantoate. Reaction R02472. No gene is listed for this step.
4) New starting compound: L-Aspartate <=> beta-Alanine. L-Aspartate <=> beta-Alanine + CO2 (R00489, EC 4.1.1.11). Catalysed by aspartate 1-decarboxylase: HYG79_09580.
5) (R)-Pantoate + beta-Alanine <=> Pantothenate. ATP + (R)-Pantoate + beta-Alanine <=> AMP + Diphosphate + Pantothenate (R02473, EC 6.3.2.1). Catalysed by pantoate--beta-alanine ligase: HYG79_09585.

[C5 isoprenoid biosynthesis, mevalonate pathway (module M00095, partly present)]
1) Acetyl-CoA <=> Acetoacetyl-CoA. 2 Acetyl-CoA <=> CoA + Acetoacetyl-CoA (R00238, EC 2.3.1.16, 2.3.1.9). Catalysed by acetyl-CoA C-acetyltransferase: HYG79_15240; acetyl-CoA acyltransferase: HYG79_00855.
2) Acetoacetyl-CoA + Acetyl-CoA <=> (S)-3-Hydroxy-3-methylglutaryl-CoA. Reaction R01978. No gene is listed for this step.
3) (S)-3-Hydroxy-3-methylglutaryl-CoA <=> (R)-Mevalonate. Reaction R02082. No gene is listed for this step.
4) (R)-Mevalonate <=> (R)-5-Phosphomevalonate. ATP + (R)-Mevalonate <=> ADP + (R)-5-Phosphomevalonate (R02245, EC 2.7.1.36). Catalysed by mevalonate kinase: HYG79_10455.
5) (R)-5-Phosphomevalonate <=> (R)-5-Diphosphomevalonate. Reaction R03245. No gene is listed for this step.
6) (R)-5-Diphosphomevalonate <=> Isopentenyl diphosphate. ATP + (R)-5-Diphosphomevalonate <=> ADP + Orthophosphate + Isopentenyl diphosphate + CO2 (R01121, EC 4.1.1.33). Catalysed by diphosphomevalonate decarboxylase: HYG79_10450.
7) Isopentenyl diphosphate <=> Dimethylallyl diphosphate (R01123, EC 5.3.3.2). Catalysed by isopentenyl-diphosphate Delta-isomerase: idi (HYG79_02305), HYG79_05200.

[Ornithine-ammonia cycle (module M00978, partly present)]
1) Ammonia <=> L-Glutamine. ATP + L-Glutamate + Ammonia <=> ADP + Orthophosphate + L-Glutamine (R00253, EC 6.3.1.2). Catalysed by glutamine synthetase: HYG79_13030, HYG79_13035.
2) L-Glutamine <=> Carbamoyl phosphate. 2 ATP + L-Glutamine + HCO3- + H2O <=> 2 ADP + Orthophosphate + L-Glutamate + Carbamoyl phosphate (R00575, EC 6.3.5.5). Catalysed by carbamoyl-phosphate synthase large subunit: carB (HYG79_00725); carbamoyl-phosphate synthase small subunit: carA (HYG79_12385).
3) Carbamoyl phosphate <=> L-Citrulline. Reaction R01398. No gene is listed for this step.
4) L-Citrulline <=> N-(L-Arginino)succinate. ATP + L-Citrulline + L-Aspartate <=> AMP + Diphosphate + N-(L-Arginino)succinate (R01954, EC 6.3.4.5). Catalysed by argininosuccinate synthase: argG (HYG79_10540).
5) N-(L-Arginino)succinate <=> L-Arginine. N-(L-Arginino)succinate <=> Fumarate + L-Arginine (R01086, EC 4.3.2.1). Catalysed by argininosuccinate lyase: argH (HYG79_10505).
6) L-Arginine <=> CO2 + Ammonia. Reaction R13308. No gene is listed for this step.

[Phenylalanine biosynthesis, chorismate => phenylpyruvate => phenylalanine (module M00024, partly present)]
1) Chorismate <=> Prephenate (R01715, EC 5.4.99.5). Catalysed by chorismate mutase: HYG79_03415.
2) Prephenate <=> Phenylpyruvate. Prephenate <=> Phenylpyruvate + H2O + CO2 (R01373, EC 4.2.1.51). Catalysed by prephenate dehydratase: HYG79_03430.
3) Phenylpyruvate <=> L-Phenylalanine. L-Phenylalanine + 2-Oxoglutarate <=> Phenylpyruvate + L-Glutamate (R00694, EC 2.6.1.1, 2.6.1.9). Catalysed by aspartate aminotransferase: HYG79_02680, HYG79_02975; histidinol-phosphate aminotransferase: HYG79_00870, hisC.

[Lutein biosynthesis, plants, lycopene => lutein (module M01040, partly present)]
1) Lycopene <=> delta-Carotene. Reaction R06963. No gene is listed for this step.
2) delta-Carotene <=> alpha-Carotene (R06962, EC 5.5.1.19). Catalysed by lycopene beta-cyclase: HYG79_06990.
3) alpha-Carotene <=> Zeinoxanthin. alpha-Carotene + 2 Reduced ferredoxin + H+ + Oxygen <=> Zeinoxanthin + 2 Oxidized ferredoxin + H2O (R07530, EC 1.14.15.24). Catalysed by beta-carotene 3-hydroxylase: HYG79_01985.
4) Zeinoxanthin <=> Lutein. Reaction R07531. No gene is listed for this step.

[Further reactions]
7,9,12-Octaketide intermediate 3 <=> Octaketide bicyclic intermediate. 7,9,12-Octaketide intermediate 3 <=> Octaketide bicyclic intermediate + H2O (R09305, EC 4.-.-.-). Catalysed by cyclase: HYG79_04015.
OPC8-CoA <=> trans-2-Enoyl-OPC8-CoA. OPC8-CoA + FAD <=> trans-2-Enoyl-OPC8-CoA + FADH2 (R07888, EC 1.3.3.6). Catalysed by acyl-CoA oxidase: HYG79_04070.
3-Oxo-OPC8-CoA <=> OPC6-CoA. OPC6-CoA + Acetyl-CoA <=> CoA + 3-Oxo-OPC8-CoA (R07891, EC 2.3.1.16). Catalysed by acetyl-CoA acyltransferase: HYG79_00855.
OPC6-CoA <=> trans-2-Enoyl-OPC6-CoA. OPC6-CoA + FAD <=> trans-2-Enoyl-OPC6-CoA + FADH2 (R07892, EC 1.3.3.6). Catalysed by acyl-CoA oxidase: HYG79_04070.
3-Oxo-OPC6-CoA <=> OPC4-CoA. OPC4-CoA + Acetyl-CoA <=> CoA + 3-Oxo-OPC6-CoA (R07895, EC 2.3.1.16). Catalysed by acetyl-CoA acyltransferase: HYG79_00855.
OPC4-CoA <=> trans-2-Enoyl-OPC4-CoA. OPC4-CoA + FAD <=> trans-2-Enoyl-OPC4-CoA + FADH2 (R07896, EC 1.3.3.6). Catalysed by acyl-CoA oxidase: HYG79_04070.
3-Oxo-OPC4-CoA <=> (+)-7-Isojasmonic acid CoA. (+)-7-Isojasmonic acid CoA + Acetyl-CoA <=> CoA + 3-Oxo-OPC4-CoA (R07899, EC 2.3.1.16). Catalysed by acetyl-CoA acyltransferase: HYG79_00855.
(S)-3-Hydroxy-3-methylglutaryl-CoA <=> (R)-Mevalonate. (R)-Mevalonate + CoA + 2 NAD+ <=> (S)-3-Hydroxy-3-methylglutaryl-CoA + 2 NADH + 2 H+ (R02081, EC 1.1.1.88). Catalysed by hydroxymethylglutaryl-CoA reductase: HYG79_10695.
Hydrogen peroxide <=> Oxygen. 2 Hydrogen peroxide <=> Oxygen + 2 H2O (R00009, EC 1.11.1.6). Catalysed by catalase: HYG79_14470.
Glycine <=> L-Serine. 5,10-Methylenetetrahydrofolate + Glycine + H2O <=> Tetrahydrofolate + L-Serine (R00945, EC 2.1.2.1). Catalysed by glycine hydroxymethyltransferase: HYG79_00140.
Hydroxypyruvate <=> D-Glycerate. D-Glycerate + NAD+ <=> Hydroxypyruvate + NADH + H+ (R01388, EC 1.1.1.81). Catalysed by glyoxylate/hydroxypyruvate reductase: HYG79_17165.
Hydroxypyruvate <=> D-Glycerate. D-Glycerate + NADP+ <=> Hydroxypyruvate + NADPH + H+ (R01392, EC 1.1.1.79, 1.1.1.81). Catalysed by glyoxylate/hydroxypyruvate reductase: HYG79_17165.
Glycine <=> Ammonia. Glycine + Tetrahydrofolate + NAD+ <=> 5,10-Methylenetetrahydrofolate + Ammonia + CO2 + NADH + H+ (R01221, EC 1.4.1.27). Catalysed by glycine cleavage system P protein (glycine dehydrogenase): gcvP (HYG79_11760); dihydrolipoyl dehydrogenase: lpdA (HYG79_14155), lpdA (HYG79_16125); glycine cleavage system T protein (aminomethyltransferase): gcvT (HYG79_15190); glycine cleavage system H protein: gcvH (HYG79_04030).
2-Methoxy-6-all-trans-polyprenyl-1,4-benzoquinol <=> 5-Methoxy-2-methyl-3-(all-trans-polyprenyl)benzene-1,4-diol. S-Adenosyl-L-methionine + 2-Methoxy-6-all-trans-polyprenyl-1,4-benzoquinol <=> S-Adenosyl-L-homocysteine + 5-Methoxy-2-methyl-3-(all-trans-polyprenyl)benzene-1,4-diol (R09737, EC 2.1.1.201). Catalysed by demethylmenaquinone methyltransferase / 2-methoxy-6-polyprenyl-1,4-benzoquinol methylase: ubiE.
D-Fructose 6-phosphate <=> D-Mannose 6-phosphate. D-Mannose 6-phosphate <=> D-Fructose 6-phosphate (R00772, EC 5.3.1.8). Catalysed by mannose-6-phosphate isomerase: HYG79_02290.
D-Mannose 6-phosphate <=> D-Mannose 1-phosphate (R01818, EC 5.4.2.8). Catalysed by phosphomannomutase: glmM (HYG79_17095).
D-Mannose 1-phosphate <=> GDP-mannose. GTP + D-Mannose 1-phosphate <=> Diphosphate + GDP-mannose (R00885, EC 2.7.7.13). Catalysed by mannose-1-phosphate guanylyltransferase: HYG79_11720.
D-Glyceraldehyde 3-phosphate + Pyruvate <=> 1-Deoxy-D-xylulose 5-phosphate. Pyruvate + D-Glyceraldehyde 3-phosphate <=> 1-Deoxy-D-xylulose 5-phosphate + CO2 (R05636, EC 2.2.1.7). Catalysed by 1-deoxy-D-xylulose-5-phosphate synthase: HYG79_07090.
Anthraniloyl-CoA <=> 2-Methylquinolin-4-ol. Anthraniloyl-CoA + 2 Malonyl-CoA <=> 2-Methylquinolin-4-ol + 3 CO2 + 3 CoA (R12049, EC 2.3.1.-). Catalysed by acyl carrier protein: HYG79_09035, HYG79_15450, HYG79_15485, HYG79_16865.
Indoleglycerol phosphate <=> Indole. Indoleglycerol phosphate <=> Indole + D-Glyceraldehyde 3-phosphate (R02340, EC 4.2.1.20). Catalysed by tryptophan synthase alpha chain: HYG79_02525; tryptophan synthase beta chain: trpB.
L-Methionine <=> S-Adenosyl-L-methionine. Orthophosphate + Diphosphate + S-Adenosyl-L-methionine <=> ATP + L-Methionine + H2O (R00177, EC 2.5.1.6). Catalysed by S-adenosylmethionine synthetase: HYG79_03590.
ADP-glucose <=> Amylose. ADP-glucose + Amylose <=> ADP + Amylose (R02421, EC 2.4.1.21). Catalysed by starch synthase: HYG79_09590, HYG79_12395.
Amylose <=> Starch (R02110, EC 2.4.1.18). Catalysed by 1,4-alpha-glucan branching enzyme: glgB (HYG79_14175).
L-Serine <=> O-Acetyl-L-serine. L-Serine + Acetyl-CoA <=> O-Acetyl-L-serine + CoA (R00586, EC 2.3.1.30). Catalysed by serine O-acetyltransferase: HYG79_15520, HYG79_17235.
